Cardiolipin Biosynthesis CL(18:1(9Z)/22:5(7Z,10Z,13Z,16Z,19Z)/22:6(4Z,7Z,10Z,13Z,16Z,19Z)/18:1(11Z)) (SMP0071128, PW072144)

Organism: Mus musculus
Category: Metabolic
Propagated by homology from PW030109

Description
Cardiolipin (CL) is an important component of the inner mitochondrial membrane where it constitutes about 20% of the total lipid composition. It is essential for the optimal function of numerous enzymes that are involved in mitochondrial energy metabolism (Wikipedia). Cardiolipin biosynthesis occurs mainly in the mitochondria, but there also exists an alternative synthesis route for CDP-diacylglycerol that takes place in the endoplasmic reticulum. This second route may supplement this pathway. All membrane-localized enzymes are coloured dark green in the image. First, dihydroxyacetone phosphate (or glycerone phosphate) from glycolysis is used by the cytosolic enzyme glycerol-3-phosphate dehydrogenase [NAD(+)] to synthesize sn-glycerol 3-phosphate. Second, the mitochondrial outer membrane enzyme glycerol-3-phosphate acyltransferase esterifies an acyl-group to the sn-1 position of sn-glycerol 3-phosphate to form 1-acyl-sn-glycerol 3-phosphate (lysophosphatidic acid or LPA). Third, the enzyme 1-acyl-sn-glycerol-3-phosphate acyltransferase converts LPA into phosphatidic acid (PA or 1,2-diacyl-sn-glycerol 3-phosphate) by esterifying an acyl-group to the sn-2 position of the glycerol backbone. PA is then transferred to the inner mitochondrial membrane to continue cardiolipin synthesis. Fourth, magnesium-dependent phosphatidate cytidylyltransferase catalyzes the conversion of PA into CDP-diacylglycerol. Fifth, CDP-diacylglycerol--glycerol-3-phosphate 3-phosphatidyltransferase synthesizes phosphatidylglycerophosphate (PGP). Sixth, phosphatidylglycerophosphatase and protein-tyrosine phosphatase dephosphorylates PGP to form phosphatidylglycerol (PG). Last, cardiolipin synthase catalyzes the synthesis of cardiolipin by transferring a phosphatidyl group from a second CDP-diacylglycerol to PG. It requires a divalent metal cation cofactor.

Proteins
Glycerol-3-phosphate acyltransferase 1, mitochondrial (Gpam, Q61586); Phosphatidylglycerophosphatase and protein-tyrosine phosphatase 1 (Ptpmt1, Q66GT5); CDP-diacylglycerol--glycerol-3-phosphate 3-phosphatidyltransferase, mitochondrial (Pgs1, Q8BHF7); Phosphatidate cytidylyltransferase 2 (Cds2, Q99L43); 1-acyl-sn-glycerol-3-phosphate acyltransferase epsilon (Agpat5, Q9D1E8); Cardiolipin synthase (CMP-forming) (Crls1, Q80ZM8); Glycerol-3-phosphate dehydrogenase [NAD(+)], cytoplasmic (Gpd1, P13707)

Metabolites
CDP-DG(18:1(9Z)/22:5(7Z,10Z,13Z,16Z,19Z)); CDP-DG(22:6(4Z,7Z,10Z,13Z,16Z,19Z)/18:1(11Z)); CL(18:1(9Z)/22:5(7Z,10Z,13Z,16Z,19Z)/22:6(4Z,7Z,10Z,13Z,16Z,19Z)/18:1(11Z)); Clupanodonoyl-CoA; Coenzyme A; Cytidine monophosphate; Cytidine triphosphate; Dihydroxyacetone phosphate; Glycerol 3-phosphate; Hydrogen Ion; LPA(18:1(9Z)/0:0); NAD; NADH; Oleoyl-CoA; PA(18:1(9Z)/22:5(7Z,10Z,13Z,16Z,19Z)); PG(18:1(9Z)/22:5(7Z,10Z,13Z,16Z,19Z)); PGP(18:1(9Z)/22:5(7Z,10Z,13Z,16Z,19Z)); Phosphate; Pyrophosphate; Water

Reactions and transport
1. NADH + Dihydroxyacetone phosphate + Hydrogen Ion => NAD + Glycerol 3-phosphate; catalysed by Glycerol-3-phosphate dehydrogenase [NAD(+)], cytoplasmic (Gpd1)
2. Oleoyl-CoA + Glycerol 3-phosphate => Coenzyme A + LPA(18:1(9Z)/0:0); catalysed by Glycerol-3-phosphate acyltransferase 1, mitochondrial (Gpam)
3. Clupanodonoyl-CoA + LPA(18:1(9Z)/0:0) => Coenzyme A + PA(18:1(9Z)/22:5(7Z,10Z,13Z,16Z,19Z)); catalysed by 1-acyl-sn-glycerol-3-phosphate acyltransferase epsilon (Agpat5)
4. Transport: PA(18:1(9Z)/22:5(7Z,10Z,13Z,16Z,19Z)) [Mitochondrial Outer Membrane] => PA(18:1(9Z)/22:5(7Z,10Z,13Z,16Z,19Z)) [Mitochondrial Inner Membrane]
5. Cytidine triphosphate + PA(18:1(9Z)/22:5(7Z,10Z,13Z,16Z,19Z)) => CDP-DG(18:1(9Z)/22:5(7Z,10Z,13Z,16Z,19Z)) + Pyrophosphate; catalysed by Phosphatidate cytidylyltransferase 2 (Cds2); EC 2.7.7.41
6. CDP-DG(18:1(9Z)/22:5(7Z,10Z,13Z,16Z,19Z)) + Glycerol 3-phosphate => Cytidine monophosphate + PGP(18:1(9Z)/22:5(7Z,10Z,13Z,16Z,19Z)); catalysed by CDP-diacylglycerol--glycerol-3-phosphate 3-phosphatidyltransferase, mitochondrial (Pgs1); EC 2.7.8.5
7. Water + PGP(18:1(9Z)/22:5(7Z,10Z,13Z,16Z,19Z)) => PG(18:1(9Z)/22:5(7Z,10Z,13Z,16Z,19Z)) + Phosphate; catalysed by Phosphatidylglycerophosphatase and protein-tyrosine phosphatase 1 (Ptpmt1)
8. CDP-DG(22:6(4Z,7Z,10Z,13Z,16Z,19Z)/18:1(11Z)) + PG(18:1(9Z)/22:5(7Z,10Z,13Z,16Z,19Z)) => Cytidine monophosphate + CL(18:1(9Z)/22:5(7Z,10Z,13Z,16Z,19Z)/22:6(4Z,7Z,10Z,13Z,16Z,19Z)/18:1(11Z)); catalysed by Cardiolipin synthase (CMP-forming) (Crls1)

Linked pathways
Glycolysis via Dihydroxyacetone phosphate

References
PMID 22409430